BiGGr 562_33453: Alanine and Aspartate Metabolism
Organism: Escherichia coli (genome 562.33453)
8 reactions and 12 genes.
The model file names no subsystems; reactions are grouped by the subsystem or pathway that their identifiers have in BiGG, VMH, KEGG or MetaCyc, so a group may be only a fragment of its pathway.

reaction | equation | compartment | EC | gene rule | PMID
ALAR: alanine racemase | L-alanine ⇌ D-alanine | cytosol | 5.1.1.1 | JLAILGFM_02644 or JLAILGFM_04316 | -
ALATA_L: L-alanine transaminase | 2-oxoglutarate(2-) + L-alanine ⇌ L-glutamate(1-) + pyruvate | cytosol | 2.6.1.2 | JLAILGFM_01511 or JLAILGFM_01436 | -
ASPTA: aspartate transaminase | 2-oxoglutarate(2-) + L-aspartate(1-) ⇌ L-glutamate(1-) + oxaloacetate(2-) | cytosol | 2.6.1.1 | JLAILGFM_02948 or JLAILGFM_04315 | -
ASNNpp: L-asparaginase | L-asparagine + H2O → L-aspartate(1-) + ammonium | periplasm | 3.5.1.1, 3.5.1.38, 3.5.5.4 | JLAILGFM_00832 | -
ASPT: L-aspartase | L-aspartate(1-) → fumarate(2-) + ammonium | cytosol | 4.3.1.1 | JLAILGFM_04145 | -
ASNN: L-asparaginase | L-asparagine + H2O → L-aspartate(1-) + ammonium | cytosol | 3.5.1.1, 3.5.1.38, 3.5.5.4 | JLAILGFM_02083 or JLAILGFM_03045 | -
ASNS2: asparagine synthetase | L-aspartate(1-) + ATP(4-) + ammonium → adenosine 5'-monophosphate(2-) + L-asparagine + hydron + diphosphate(3-) | cytosol | 6.3.1.1, 6.3.5.4 | JLAILGFM_04660 or JLAILGFM_03194 | -
ASNS1: asparagine synthase (glutamine-hydrolysing) | L-aspartate(1-) + ATP(4-) + L-glutamine + H2O → adenosine 5'-monophosphate(2-) + L-asparagine + L-glutamate(1-) + hydron + diphosphate(3-) | cytosol | 6.3.5.4 | JLAILGFM_03194 | -

Genes: JLAILGFM_02644, JLAILGFM_04316, JLAILGFM_01511, JLAILGFM_01436, JLAILGFM_02948, JLAILGFM_04315, JLAILGFM_04145, JLAILGFM_02083, JLAILGFM_03045, JLAILGFM_04660, JLAILGFM_03194, JLAILGFM_00832